One subsystem of 658655.0 (lanl/friendlyNets), a genome-scale metabolic model of Lachnospiraceae bacterium 1_4_56FAA: 13 reactions and 10 genes.
The model file names no subsystems; reactions are grouped by the subsystem or pathway that their identifiers have in BiGG, VMH, KEGG or MetaCyc, so a group may be only a fragment of its pathway.

reaction | equation | compartment | EC | gene rule | PMID
N2-Acetyl-L-ornithine:2-oxoglutarate aminotransferase | 2-Oxoglutarate + N-Acetylornithine <-> 2-Acetamido-5-oxopentanoate + L-Glutamate | cytosol | 2.6.1.11 | EGN31812.1 | -
ATP:L-glutamate 5-phosphotransferase | L-Glutamate + ATP -> L-Glutamyl 5-phosphate + ADP | cytosol | 2.7.2.11 | EGN31818.1 | -
L-glutamate-5-semialdehyde:NADP+ 5-oxidoreductase (phosphorylating) | NADPH + H+ + L-Glutamyl 5-phosphate -> L-Glutamate5-semialdehyde + NADP + Phosphate | cytosol | 1.2.1.41 | EGN31817.1 | -
L-glutamate 5-semialdehyde dehydratase (spontaneous) | L-Glutamate5-semialdehyde -> H2O + H+ + 1-Pyrroline-5-carboxylate | cytosol | - | - | -
L-Proline:NADP+ 5-oxidoreductase | NADP + L-Proline <-> 1-Pyrroline-5-carboxylate + NADPH + 2 H+ | cytosol | 1.5.1.2 | EGN38142.1 | -
L-Proline:NAD+ 5-oxidoreductase | NAD + L-Proline <-> NADH + 2 H+ + 1-Pyrroline-5-carboxylate | cytosol | 1.5.1.2 | EGN38142.1 | -
Acetyl-CoA:L-glutamate N-acetyltransferase | Acetyl-CoA + L-Glutamate -> N-Acetyl-L-glutamate + CoA + H+ | cytosol | 2.3.1.1 | EGN31814.1 or EGN36573.1 | -
N2-Acetyl-L-ornithine:L-glutamate N-acetyltransferase | N-Acetylornithine + L-Glutamate <-> Ornithine + N-Acetyl-L-glutamate | cytosol | 2.3.1.35 | EGN31814.1 | -
Carbamoyl-phosphate:L-ornithine carbamoyltransferase | Ornithine + Carbamoylphosphate -> Phosphate + H+ + Citrulline | cytosol | 2.1.3.3 | EGN38227.1 | -
ATP:N-acetyl-L-glutamate 5-phosphotransferase | ATP + N-Acetyl-L-glutamate <-> n-acetylglutamyl-phosphate + ADP | cytosol | 2.7.2.8 | EGN31813.1 | -
N-acetyl-L-glutamate-5-semialdehyde:NADP+ 5-oxidoreductase (phosphrylating) | NADPH + H+ + n-acetylglutamyl-phosphate -> NADP + Phosphate + 2-Acetamido-5-oxopentanoate | cytosol | 1.2.1.38 | EGN31816.1 | -
4-Aminobutyraldehyde:NAD+ oxidoreductase | 4-Aminobutanal + H2O + NADP -> GABA + NADPH + 2 H+ | cytosol | 1.2.1.3 | EGN36763.1 | -
4-aminobutanal:NAD+ 1-oxidoreductase | H2O + NAD + 4-Aminobutanal -> NADH + 2 H+ + GABA | cytosol | 1.2.1.-, 1.2.1.19, 1.2.1.3 | EGN36763.1 | -

Subsystem: Arginine and proline metabolism